# Phenylalanine metabolism - Staphylococcus epidermidis PM221
KEGG pathway sepp00360
Organism: Staphylococcus epidermidis PM221 (Prokaryotes > Bacteria > Bacilli > Staphylococcus)
Projected from a reference pathway through KEGG orthologs, so not all of it need apply to this organism.
Class: Metabolism > Amino acid metabolism

[Reactions]
2-Hydroxy-2,4-pentadienoate => 4-Hydroxy-2-oxopentanoate. 2-Hydroxy-2,4-pentadienoate + H2O <=> 4-Hydroxy-2-oxopentanoate (R02601, EC 4.2.1.80). Catalysed by 2-keto-4-pentenoate hydratase: SEB_02355.
Phenylpyruvate <=> L-Phenylalanine. L-Phenylalanine + 2-Oxoglutarate <=> Phenylpyruvate + L-Glutamate (R00694, EC 2.6.1.9). Catalysed by histidinol-phosphate aminotransferase: SEB_00421.
D-Phenylalanine <=> Phenylpyruvate. D-Phenylalanine + 2-Oxoglutarate <=> Phenylpyruvate + D-Glutamate (R01582, EC 2.6.1.21). Catalysed by D-alanine transaminase: SEB_01446.
L-Phenylalanine => Phenethylamine. L-Phenylalanine <=> Phenethylamine + CO2 (R00699, EC 4.1.1.28). Catalysed by aromatic-L-amino-acid/L-tryptophan decarboxylase: SEB_00062.
